Cardiolipin Biosynthesis CL(i-12:0/i-12:0/a-13:0/21:0) (SMP0431172)

Organism: Mus musculus
Category: Metabolite Pathway / Metabolic

Description:
Cardiolipin (CL) is an important component of the inner mitochondrial membrane where it constitutes about 20% of the total lipid composition. It is essential for the optimal function of numerous enzymes that are involved in mitochondrial energy metabolism (Wikipedia). Cardiolipin biosynthesis occurs mainly in the mitochondria, but there also exists an alternative synthesis route for CDP-diacylglycerol that takes place in the endoplasmic reticulum. This second route may supplement this pathway. All membrane-localized enzymes are coloured dark green in the image. First, dihydroxyacetone phosphate (or glycerone phosphate) from glycolysis is used by the cytosolic enzyme glycerol-3-phosphate dehydrogenase [NAD(+)] to synthesize sn-glycerol 3-phosphate. Second, the mitochondrial outer membrane enzyme glycerol-3-phosphate acyltransferase esterifies an acyl-group to the sn-1 position of sn-glycerol 3-phosphate to form 1-acyl-sn-glycerol 3-phosphate (lysophosphatidic acid or LPA). Third, the enzyme 1-acyl-sn-glycerol-3-phosphate acyltransferase converts LPA into phosphatidic acid (PA or 1,2-diacyl-sn-glycerol 3-phosphate) by esterifying an acyl-group to the sn-2 position of the glycerol backbone. PA is then transferred to the inner mitochondrial membrane to continue cardiolipin synthesis. Fourth, magnesium-dependent phosphatidate cytidylyltransferase catalyzes the conversion of PA into CDP-diacylglycerol. Fifth, CDP-diacylglycerol--glycerol-3-phosphate 3-phosphatidyltransferase synthesizes phosphatidylglycerophosphate (PGP). Sixth, phosphatidylglycerophosphatase and protein-tyrosine phosphatase dephosphorylates PGP to form phosphatidylglycerol (PG). Last, cardiolipin synthase catalyzes the synthesis of cardiolipin by transferring a phosphatidyl group from a second CDP-diacylglycerol to PG. It requires a divalent metal cation cofactor.

Reactions among these elements:
1. Dihydroxyacetone phosphate + NADH => Glycerol 3-phosphate + NAD; catalysed by Glycerol-3-phosphate dehydrogenase [NAD(+)], cytoplasmic (Gpd1)
2. Isododecanoyl-CoA + Glycerol 3-phosphate => Coenzyme A + LysoPA(i-12:0/0:0); catalysed by Glycerol-3-phosphate acyltransferase
3. LysoPA(i-12:0/0:0) + Isododecanoyl-CoA => PA(i-12:0/i-12:0) + Coenzyme A; catalysed by 1-Acyl-sn-glycerol-3-phosphate acyltransferase epsilon
4. Cytidine triphosphate + PA(i-12:0/i-12:0) => Pyrophosphate + CDP-DG(i-12:0/i-12:0); catalysed by Phosphatidate cytidylyltransferase 2
5. CDP-DG(i-12:0/i-12:0) + Glycerol 3-phosphate => PGP(i-12:0/i-12:0) + Cytidine monophosphate; catalysed by CDP-diacylglycerol--glycerol-3-phosphate 3-phosphatidyltransferase, mitochondrial

Proteins:
Glycerol-3-phosphate dehydrogenase [NAD(+)], cytoplasmic (Gpd1, P13707); Glycerol-3-phosphate dehydrogenase [NAD(+)], cytoplasmic (Gpd1, Q5DTS5); 1-Acyl-sn-glycerol-3-phosphate acyltransferase epsilon (Agpat5, Q9D1E8); 1-acyl-sn-glycerol-3-phosphate acyltransferase epsilon (Agpat5, Q8CGN6); Phosphatidate cytidylyltransferase 2 (Cds2, Q99L43); Phosphatidate cytidylyltransferase 2 (Cds2, Q6NSU1); CDP-diacylglycerol--glycerol-3-phosphate 3-phosphatidyltransferase, mitochondrial (Pgs1, Q8BHF7); CDP-diacylglycerol--glycerol-3-phosphate 3-phosphatidyltransferase, mitochondrial (Pgs1, Q8R4R7); Phosphatidylglycerophosphatase and protein-tyrosine phosphatase 1 (Ptpmt1, Q66GT5); Phosphatidylglycerophosphatase and protein-tyrosine phosphatase 1 (Ptpmt1, Q9D622); Glycerol-3-phosphate acyltransferase; Cardiolipin synthase

Genes in the diagram:
Gpam, Crls1

Metabolites:
CDP-DG(i-12:0/i-12:0); Coenzyme A; Cytidine monophosphate; Cytidine triphosphate; Dihydroxyacetone phosphate; Glycerol 3-phosphate; Hydrogen Ion; Isododecanoyl-CoA; LysoPA(i-12:0/0:0); NAD; NADH; PA(i-12:0/i-12:0); PG(16:0/16:0); PGP(i-12:0/i-12:0); Phosphate; Pyrophosphate; Water

References:
PMID 3027100, PMID 3755721, PMID 3015943, PMID 1721057, PMID 16682971, PMID 16141072